# Chlorocyclohexane and chlorobenzene degradation - Brucella canis Oliveri
KEGG pathway bol00361
Organism: Brucella canis Oliveri (Prokaryotes > Bacteria > Alphaproteobacteria > Brucella)
Projected from a reference pathway through KEGG orthologs, so not all of it need apply to this organism.
Class: Metabolism > Xenobiotics biodegradation and metabolism

Reactions:
* Chloroacetic acid => Glycolate. Chloroacetic acid + H2O <=> Glycolate + Hydrochloric acid (R05287, EC 3.8.1.2). Catalysed by 2-haloacid dehalogenase: BCOUA_I0565.
* 4-Chlorocatechol => 5-Chloro-2-hydroxymuconic semialdehyde. 4-Chlorocatechol + Oxygen <=> 5-Chloro-2-hydroxymuconic semialdehyde (R05406, EC 1.13.11.2). Catalysed by catechol 2,3-dioxygenase: BCOUA_I0848.
